Pentose and glucuronate interconversions in Escherichia coli KTE223
Subsystem of AGORA2 Escherichia coli KTE223, a genome-scale metabolic model of Escherichia coli KTE223, version 2.01. It holds 30 reactions and 59 genes.

1. 2-dehydro-3-deoxy-D-pentonate aldolase (2DDPENGAL)
   2-Dehydro-3-deoxy-L-pentonate ⇌ glycolaldehyde + Pyruvate  (cytosol)
   Genes: WP_001116468.1 or WP_001198717.1

2. 2-Dehydro-3-deoxy-D-fuconate glycolaldehyde (DHDOFGA)
   2-Dehydro-3-deoxy-D-fuconate ⇌ (R)-lactaldehyde + Pyruvate  (cytosol)
   Genes: WP_001116468.1 or WP_001198717.1

3. lacaldehyde reductase (R-propane-1,2-diol forming) (LCARR), EC 1.1.1.77
   H+ + (R)-lactaldehyde + NADH ⇌ (R)-propane-1,2-diol + NAD+  (cytosol)
   Genes: A17K_RS06775 or WP_001350150.1
   MetaNetX MNXR30684

4. arabinose-5-phosphate isomerase (A5PISO), EC 5.3.1.13
   D-ribulose 5-phosphate(2-) ⇌ D-Arabinose 5-phosphate  (cytosol)
   Genes: (A17K_RS06580 or A17K_RS05415 or A17K_RS04185) or A17K_RS06430
   MetaNetX MNXR300

5. ATP:D-arabinose 5-phosphotransferase (ARABDPT)
   D-Arabinose + ATP ⇌ ADP + D-Arabinose 5-phosphate + H+  (cytosol)
   Genes: A17K_RS01615 or A17K_RS00850
   MetaNetX MNXR8073

6. altronate hydrolase (ALTRH), EC 4.2.1.7
   D-Altronate → 2-Dehydro-3-deoxy-D-gluconate + H2O  (cytosol)
   Genes: A17K_RS04660 or WP_001199372.1
   MetaNetX MNXR686

7. 2-dehydro-3-deoxygluconokinase (DDGLK), EC 2.7.1.178, 2.7.1.45
   2-Dehydro-3-deoxy-D-gluconate + ATP → 2-Dehydro-3-deoxy-D-gluconate 6-phosphate + ADP + H+  (cytosol)
   Genes: A17K_RS02540

8. 2-deoxy-D-gluconate 3-dehydrogenase (DGC3D2)
   2-Dehydro-3-deoxy-D-gluconate + NAD+ ⇌ 2,5-Diketo-3-deoxy-D-gluconate + H+ + NADH  (cytosol)
   Genes: A17K_RS19435 or A17K_RS06435 or WP_000602503.1

9. L-arabinose isomerase (ARAI), EC 5.3.1.4
   L-arabinose ⇌ L-Ribulose  (cytosol)
   Genes: (A17K_RS20410 or WP_000151731.1) or (A17K_RS10135 or A17K_RS10210 or WP_001170643.1 or A17K_RS12630)
   MetaNetX MNXR5440

10. 2-deoxy-D-gluconate 3-dehydrogenase (DOGDH)
   2-Deoxy-D-gluconate + NAD+ ⇌ 3-Dehydro-2-deoxy-D-gluconate + H+ + NADH  (cytosol)
   Genes: A17K_RS06435 or A17K_RS19435 or WP_000602503.1

11. D ribose aldose ketose isomerase (DRIBI)
   D-ribose ⇌ D-ribulose  (cytosol)
   Genes: A17K_RS14095
   MetaNetX MNXR71594

12. L-Galactono-1,4-lactone:oxygen 3-oxidoreductase (GLACOR)
   L-Galactono-1,4-lactone + O2 ⇌ L-ascorbate + Hydrogen peroxide + H+  (cytosol)
   Genes: WP_000853959.1

13. D-Gluconate:NAD+ 5-oxidoreductase (GLCNOR)
   D-gluconate + NAD+ ⇌ 5-Dehydro-D-gluconate + H+ + NADH  (cytosol)
   Genes: WP_000345753.1

14. D-Galactono-1,4-lactone hydroxyacylhydrolase (GLHAH)
   gamma-D-Galactonolactone + H2O ⇌ D-Galactonate + H+  (cytosol)
   Genes: WP_000635528.1

15. ATP:D-galacturonate 1-phosphotransferase (GLRNTPT)
   ATP + D-Galacturonate ⇌ ADP + D-Galacturonate 1-phosphate  (cytosol)
   Genes: WP_001295424.1

16. glucuronate isomerase (D-glucuronate) (GUI1), EC 5.3.1.12
   D-glucuronate ⇌ D-Fructuronate  (cytosol)
   Genes: WP_000187442.1 or A17K_RS04655
   MetaNetX MNXR2849

17. Mannonate oxidoreductase (MANAO), EC 1.1.1.57
   D-Mannonate + NAD+ ⇌ D-Fructuronate + H+ + NADH  (cytosol)
   Genes: (WP_000526706.1 or WP_001305177.1 or A17K_RS05100 or A17K_RS13045 or A17K_RS21080) or (WP_000208194.1 or WP_001305101.1)
   MetaNetX MNXR3421

18. glucuronate isomerase (D-galacturonate) (GUI2), EC 5.3.1.12
   D-Galacturonate ⇌ D-Tagaturonate  (cytosol)
   Genes: A17K_RS04655 or WP_000187442.1
   MetaNetX MNXR84894

19. tagaturonate reductase (TAGURr), EC 1.1.1.58
   D-Altronate + NAD+ ⇌ H+ + NADH + D-Tagaturonate  (cytosol)
   Genes: WP_000854660.1 or A17K_RS13170
   MetaNetX MNXR4977

20. 3-keto-L-gulonate 6-phosphate decarboxylase (KG6PDC), EC 4.1.1.85
   3-keto-L-gulonate-6-phosphate + H+ → CO2 + L-Xylulose 5-phosphate  (cytosol)
   Genes: A17K_RS21850
   MetaNetX MNXR3177

21. L-ribulose-5-phosphate 3-epimerase (RB5PE), EC 5.1.3.22, 5.-.-.-
   L-Ribulose 5-phosphate ⇌ L-Xylulose 5-phosphate  (cytosol)
   Genes: 1181769.3.263_37.peg or 1181769.3.409_38.peg or 1181769.3.4241_38.peg
   MetaNetX MNXR5347

22. D-mannonate hydrolyase (MNNH), EC 4.2.1.8
   D-Mannonate → 2-Dehydro-3-deoxy-D-gluconate + H2O  (cytosol)
   Genes: A17K_RS21085 or WP_000438582.1
   MetaNetX MNXR3617

23. ATP:D-ribulose-5-phosphate 1-phosphotransferase (PRKIN), EC 2.7.1.19
   ATP + D-ribulose 5-phosphate(2-) ⇌ ADP + H+ + D-Ribulose 1,5-bisphosphate  (cytosol)
   Genes: WP_001274684.1 or (A17K_RS22640 or A17K_RS20765)
   MetaNetX MNXR8268

24. L-ribulose-phosphate 4-epimerase (RBP4E), EC 5.1.3.4
   L-Ribulose 5-phosphate ⇌ D-xylulose 5-phosphate(2-)  (cytosol)
   Genes: A17K_RS20415 or WP_000893156.1 or WP_000888695.1
   MetaNetX MNXR4588

25. Rhamnulokinase (RMK2), EC 2.7.1.5
   ATP + L-xylulose ⇌ ADP + H+ + L-Xylulose 1-phosphate  (cytosol)
   Genes: WP_000144110.1 or A17K_RS00400
   MetaNetX MNXR73818

26. UDP-glucose 4,6-hydro-lyase (UDP-4-dehydro-6-deoxy-D-glucose-forming) (UDPG46HL)
   UDPglucose ⇌ H2O + UDP-4-dehydro-6-deoxy-D-glucose  (cytosol)
   Genes: A17K_RS21085 or WP_000438582.1

27. UDPglucoseNAD+ oxidoreductase (UDPGDr), EC 1.1.1.22
   H2O + 2 NAD+ + UDPglucose ⇌ 3 H+ + 2 NADH + UDP-D-glucuronate  (cytosol)
   Genes: A17K_RS10225 or WP_000704861.1
   MetaNetX MNXR70030

28. xylose isomerase (XYLI1), EC 5.3.1.5
   aldehydo-D-xylose ⇌ D-xylulose  (cytosol)
   Genes: (WP_001149592.1 or A17K_RS02345) or (WP_000789981.1 or A17K_RS22800)
   MetaNetX MNXR93714

29. 3-Dehydro-L-gulonate:NAD+ 2-oxidoreductase (3DGUR), EC 1.1.1.130
   3-dehydro-L-gulonate + NADP+ ⇌ (4R,5S)-4,5,6-trihydroxy-2,3-dioxohexanoate + H+ + NADPH  (cytosol)
   Genes: A17K_RS02295 or A17K_RS02295
   MetaNetX MNXR5409

30. 2,3 dioxo-L-gulonate reductase (DOGULNR), EC 1.1.1.-
   (4R,5S)-4,5,6-trihydroxy-2,3-dioxohexanoate + H+ + NADH → 3-dehydro-L-gulonate + NAD+  (cytosol)
   Genes: A17K_RS02295 or A17K_RS02295
   MetaNetX MNXR1722

Genes: WP_001116468.1, WP_001198717.1, A17K_RS02295, A17K_RS06580, A17K_RS05415, A17K_RS04185, A17K_RS06430, A17K_RS04660, WP_001199372.1, A17K_RS01615, A17K_RS00850, A17K_RS20410, WP_000151731.1, A17K_RS10135, A17K_RS10210, WP_001170643.1, A17K_RS12630, A17K_RS02540, A17K_RS19435, A17K_RS06435, WP_000602503.1, A17K_RS14095, WP_000853959.1, WP_000345753.1, WP_000635528.1, WP_001295424.1, WP_000187442.1, A17K_RS04655, A17K_RS21850, A17K_RS06775, WP_001350150.1, WP_000526706.1, WP_001305177.1, A17K_RS05100, A17K_RS13045, A17K_RS21080, WP_000208194.1, WP_001305101.1, A17K_RS21085, WP_000438582.1, WP_001274684.1, A17K_RS22640, A17K_RS20765, 1181769.3.263_37.peg, 1181769.3.409_38.peg, 1181769.3.4241_38.peg, A17K_RS20415, WP_000893156.1, WP_000888695.1, WP_000144110.1, A17K_RS00400, WP_000854660.1, A17K_RS13170, A17K_RS10225, WP_000704861.1, WP_001149592.1, A17K_RS02345, WP_000789981.1, A17K_RS22800